A KEGG organism pathway
Organism: Drosophila sechellia (Eukaryotes > Animals > Insects > Diptera)
The steps and any description are KEGG's general ones. This genome's genes are matched to them by orthology.

Reaction sequence 1
(1) beta-D-Glucose 6-phosphate => D-Glucono-1,5-lactone 6-phosphate. beta-D-Glucose 6-phosphate + NADP+ <=> D-Glucono-1,5-lactone 6-phosphate + NADPH + H+ (R02736, EC 1.1.1.363, 1.1.1.49). Catalysed by glucose-6-phosphate 1-dehydrogenase: Zw (6615036), 6616532. Alternatively: beta-D-Glucose 6-phosphate + NAD+ <=> D-Glucono-1,5-lactone 6-phosphate + NADH + H+ (R10907, EC 1.1.1.363). Catalysed by glucose-6-phosphate 1-dehydrogenase: Zw, 6616532.
(2) D-Glucono-1,5-lactone 6-phosphate => 6-Phospho-D-gluconate. D-Glucono-1,5-lactone 6-phosphate + H2O <=> 6-Phospho-D-gluconate (R02035, EC 3.1.1.31). Catalysed by 6-phosphogluconolactonase: Pgls (6617593).
(3) 6-Phospho-D-gluconate => D-Ribulose 5-phosphate. 6-Phospho-D-gluconate + NADP+ <=> D-Ribulose 5-phosphate + CO2 + NADPH + H+ (R01528, EC 1.1.1.44). Catalysed by 6-phosphogluconate dehydrogenase: Pgd (6616093). Alternatively: 6-Phospho-D-gluconate + NAD+ <=> D-Ribulose 5-phosphate + CO2 + NADH + H+ (R10221, EC 1.1.1.343). Catalysed by 6-phosphogluconate dehydrogenase: Pgd.
(4) D-Ribulose 5-phosphate <=> D-Xylulose 5-phosphate (R01529, EC 5.1.3.1). Catalysed by ribulose-phosphate 3-epimerase: Rpe (6608019).
(5) From the product of step 3: D-Ribulose 5-phosphate <=> D-Ribose 5-phosphate. D-Ribose 5-phosphate <=> D-Ribulose 5-phosphate (R01056, EC 5.3.1.6). Catalysed by ribose 5-phosphate isomerase A: Rpi (6615692).
(6) D-Ribose 5-phosphate + D-Xylulose 5-phosphate <=> Sedoheptulose 7-phosphate + D-Glyceraldehyde 3-phosphate. Sedoheptulose 7-phosphate + D-Glyceraldehyde 3-phosphate <=> D-Ribose 5-phosphate + D-Xylulose 5-phosphate (R01641, EC 2.2.1.1). Catalysed by transketolase: 6607230, 6618300.
(7) Sedoheptulose 7-phosphate + D-Glyceraldehyde 3-phosphate <=> D-Erythrose 4-phosphate + D-Fructose 6-phosphate (R08575, EC 2.2.1.2). Catalysed by transaldolase: Taldo (6615809).
(8) D-Erythrose 4-phosphate + D-Xylulose 5-phosphate <=> D-Fructose 6-phosphate + D-Glyceraldehyde 3-phosphate. D-Fructose 6-phosphate + D-Glyceraldehyde 3-phosphate <=> D-Erythrose 4-phosphate + D-Xylulose 5-phosphate (R01067, EC 2.2.1.1). Catalysed by transketolase: 6607230, 6618300.
(9) D-Fructose 6-phosphate <=> alpha-D-Glucose 6-phosphate. alpha-D-Glucose 6-phosphate <=> D-Fructose 6-phosphate (R13199, EC 5.3.1.9). Catalysed by glucose-6-phosphate isomerase: Pgi (6608249).
(10) alpha-D-Glucose 6-phosphate <=> beta-D-Glucose 6-phosphate (R02739, EC 5.3.1.9). Catalysed by glucose-6-phosphate isomerase: Pgi.

Reaction sequence 2
(1) alpha-D-Glucose => alpha-D-Glucose 6-phosphate. ATP + alpha-D-Glucose <=> ADP + alpha-D-Glucose 6-phosphate (R01786, EC 2.7.1.1). Catalysed by hexokinase: Hex-C (6609261), Hex-t1 (6617047), Hex-t2 (6617048), Hex-A (6617468). Alternatively: alpha-D-Glucose + ADP <=> alpha-D-Glucose 6-phosphate + AMP (R09085, EC 2.7.1.147). Catalysed by ADP-dependent glucokinase: 6605634.
(2) alpha-D-Glucose 6-phosphate <=> D-Fructose 6-phosphate. Reaction R13199 (Pgi), as in step 9 of reaction sequence 1.
(3) D-Fructose 6-phosphate => D-Fructose 1,6-bisphosphate. ATP + D-Fructose 6-phosphate <=> ADP + D-Fructose 1,6-bisphosphate (R00756, EC 2.7.1.11). Catalysed by 6-phosphofructokinase 1: Pfk (6608464).
(4) D-Fructose 1,6-bisphosphate <=> Glycerone phosphate + D-Glyceraldehyde 3-phosphate (R01068, EC 4.1.2.13). Catalysed by fructose-bisphosphate aldolase, class I: Ald1 (6617037), Ald2 (6617043).
(5) Glycerone phosphate <=> D-Glyceraldehyde 3-phosphate. D-Glyceraldehyde 3-phosphate <=> Glycerone phosphate (R01015, EC 5.3.1.1). Catalysed by triosephosphate isomerase (TIM): Tpi (6612821).
(6) D-Glyceraldehyde 3-phosphate <=> 3-Phospho-D-glyceroyl phosphate. D-Glyceraldehyde 3-phosphate + Orthophosphate + NAD+ <=> 3-Phospho-D-glyceroyl phosphate + NADH + H+ (R01061, EC 1.2.1.12). Catalysed by glyceraldehyde 3-phosphate dehydrogenase (phosphorylating): Gapdh1 (6608057), 6609525, Gapdh2 (6619997).
(7) 3-Phospho-D-glyceroyl phosphate <=> 3-Phospho-D-glycerate. ATP + 3-Phospho-D-glycerate <=> ADP + 3-Phospho-D-glyceroyl phosphate (R01512, EC 2.7.2.3). Catalysed by phosphoglycerate kinase: 6613137, Pgk (6613139).
(8) 3-Phospho-D-glycerate <=> 2-Phospho-D-glycerate. 2-Phospho-D-glycerate <=> 3-Phospho-D-glycerate (R01518, EC 5.4.2.11). Catalysed by 2,3-bisphosphoglycerate-dependent phosphoglycerate mutase: Pglym87 (6606711), 6607415, Pglym78 (6612663).
(9) 2-Phospho-D-glycerate <=> Phosphoenolpyruvate. 2-Phospho-D-glycerate <=> Phosphoenolpyruvate + H2O (R00658, EC 4.2.1.11). Catalysed by enolase 1/2/3: Eno (6617399).
(10) Phosphoenolpyruvate => Pyruvate. ATP + Pyruvate <=> ADP + Phosphoenolpyruvate (R00200, EC 2.7.1.40). Catalysed by pyruvate kinase: 116801580, 6606085, PyK (6607407), 6607408, 6613153, 6616491.

Reaction sequence 3
(1) Acetyl-CoA + Oxaloacetate <=> Citrate. Citrate + CoA <=> Acetyl-CoA + H2O + Oxaloacetate (R00351, EC 2.3.3.1). Catalysed by citrate synthase: 6606732, kdn (6612276).
(2) Citrate => Isocitrate. Citrate <=> cis-Aconitate + H2O (R01325, EC 4.2.1.3). Catalysed by aconitate hydratase: mAcon2 (6606885), Irp-1B (6606951), Irp-1A (6607484), mAcon1 (6618254). Then: Isocitrate <=> cis-Aconitate + H2O (R01900, EC 4.2.1.3). Catalysed by aconitate hydratase: mAcon2, Irp-1B, Irp-1A, mAcon1. Alternatively: Citrate <=> Isocitrate (R01324, EC 4.2.1.3). Catalysed by aconitate hydratase: mAcon2, Irp-1B, Irp-1A, mAcon1.
(3) Isocitrate => 2-Oxoglutarate. Isocitrate + NADP+ <=> Oxalosuccinate + NADPH + H+ (R01899, EC 1.1.1.42). Catalysed by isocitrate dehydrogenase: Idh (6604868). Then: Oxalosuccinate <=> 2-Oxoglutarate + CO2 (R00268, EC 1.1.1.42). Catalysed by isocitrate dehydrogenase: Idh. Alternatively: Isocitrate + NADP+ <=> 2-Oxoglutarate + CO2 + NADPH + H+ (R00267, EC 1.1.1.42). Catalysed by isocitrate dehydrogenase: Idh. Alternatively: Isocitrate + NAD+ <=> 2-Oxoglutarate + CO2 + NADH + H+ (R00709, EC 1.1.1.41). Catalysed by isocitrate dehydrogenase (NAD+): 116800930, Idh3b (6607364), Idh3a (6615000), Idh3g (6616957), 6618809.
(4) 2-Oxoglutarate + Enzyme N6-(lipoyl)lysine => [Dihydrolipoyllysine-residue succinyltransferase] S-succinyldihydrolipoyllysine. 2-Oxoglutarate + Thiamin diphosphate <=> 3-Carboxy-1-hydroxypropyl-ThPP + CO2 (R00621, EC 1.2.4.2). Catalysed by 2-oxoglutarate dehydrogenase E1 component: Ogdh (6606038), 6610352. Then: 3-Carboxy-1-hydroxypropyl-ThPP + Enzyme N6-(lipoyl)lysine <=> [Dihydrolipoyllysine-residue succinyltransferase] S-succinyldihydrolipoyllysine + Thiamin diphosphate (R03316, EC 1.2.4.2). Catalysed by 2-oxoglutarate dehydrogenase E1 component: Ogdh, 6610352. Alternatively: 2-Oxoglutarate + Enzyme N6-(lipoyl)lysine <=> [Dihydrolipoyllysine-residue succinyltransferase] S-succinyldihydrolipoyllysine + CO2 (R01700, EC 1.2.4.2). Catalysed by 2-oxoglutarate dehydrogenase E1 component: Ogdh, 6610352.
(5) [Dihydrolipoyllysine-residue succinyltransferase] S-succinyldihydrolipoyllysine => Succinyl-CoA + Enzyme N6-(dihydrolipoyl)lysine. Succinyl-CoA + Enzyme N6-(dihydrolipoyl)lysine <=> CoA + [Dihydrolipoyllysine-residue succinyltransferase] S-succinyldihydrolipoyllysine (R02570, EC 2.3.1.61). Catalysed by 2-oxoglutarate dehydrogenase E2 component (dihydrolipoamide succinyltransferase): 6606842.
(6) Enzyme N6-(dihydrolipoyl)lysine => Enzyme N6-(lipoyl)lysine. Enzyme N6-(dihydrolipoyl)lysine + NAD+ <=> Enzyme N6-(lipoyl)lysine + NADH + H+ (R07618, EC 1.8.1.4). Catalysed by dihydrolipoyl dehydrogenase: 6606140.
(7) Succinyl-CoA <=> Succinate. GTP + Succinate + CoA <=> GDP + Orthophosphate + Succinyl-CoA (R00432, EC 6.2.1.4). Catalysed by succinyl-CoA synthetase alpha subunit: Scsalpha1 (6610664), Scsalpha2 (6619069); succinyl-CoA synthetase beta subunit: ScsbetaA (6607182), ScsbetaG (6610885). Alternatively: ITP + Succinate + CoA <=> IDP + Orthophosphate + Succinyl-CoA (R00727, EC 6.2.1.4). Catalysed by succinyl-CoA synthetase alpha subunit: Scsalpha1, Scsalpha2; succinyl-CoA synthetase beta subunit: ScsbetaA, ScsbetaG.
(8) Succinate <=> Fumarate. Quinone + Succinate <=> Hydroquinone + Fumarate (R02164, EC 1.3.5.1). Catalysed by succinate dehydrogenase (ubiquinone) flavoprotein subunit: SdhAL (6605366), SdhA (6609931); succinate dehydrogenase (ubiquinone) iron-sulfur subunit: SdhB (6607896), SdhBL (6614931); succinate dehydrogenase (ubiquinone) cytochrome b560 subunit: SdhC (6606868); succinate dehydrogenase (ubiquinone) membrane anchor subunit: SdhD (6607622).
(9) Fumarate <=> (S)-Malate. (S)-Malate <=> Fumarate + H2O (R01082, EC 4.2.1.2). Catalysed by fumarate hydratase, class II: Fum4 (116800634), Fum3 (6605270), Fum2 (6612240), Fum1 (6612241).
(10) (S)-Malate <=> Oxaloacetate. (S)-Malate + NAD+ <=> Oxaloacetate + NADH + H+ (R00342, EC 1.1.1.37). Catalysed by malate dehydrogenase: Mdh1 (6611987); malate dehydrogenase: 6605514, 6605515, Mdh2 (6616638).

Reaction sequence 4
(1) Propanoyl-CoA => Propenoyl-CoA. Electron-transferring flavoprotein + Propanoyl-CoA <=> Reduced electron-transferring flavoprotein + Propenoyl-CoA (R04432, EC 1.3.8.1). Catalysed by butyryl-CoA dehydrogenase: 116801500, 6606716, 6619028, Arc42 (6621004).
(2) Propenoyl-CoA => 3-Hydroxypropionyl-CoA. 3-Hydroxypropionyl-CoA <=> Propenoyl-CoA + H2O (R03045, EC 4.2.1.17). Catalysed by enoyl-CoA hydratase: Echs1 (6609058).
(3) 3-Hydroxypropionyl-CoA => 3-Hydroxypropanoate. 3-Hydroxypropanoate + CoA <=> 3-Hydroxypropionyl-CoA + H2O (R03158, EC 3.1.2.4). Catalysed by 3-hydroxyisobutyryl-CoA hydrolase: Hibch (6606268).
(4) 3-Hydroxypropanoate => 3-Oxopropanoate. 3-Hydroxypropanoate + NAD+ <=> 3-Oxopropanoate + NADH + H+ (R01608, EC 1.1.1.59). Catalysed by 3-hydroxyisobutyrate/3-hydroxypropionate dehydrogenase: 6609855.
(5) 3-Oxopropanoate => Acetyl-CoA. 3-Oxopropanoate + CoA + NAD+ <=> Acetyl-CoA + CO2 + NADH + H+ (R00705, EC 1.2.1.18, 1.2.1.27). Catalysed by malonate-semialdehyde dehydrogenase (acetylating) / methylmalonate-semialdehyde dehydrogenase: 6615866. Alternatively: 3-Oxopropanoate + CoA + NADP+ <=> Acetyl-CoA + CO2 + NADPH + H+ (R00706, EC 1.2.1.18). Catalysed by malonate-semialdehyde dehydrogenase (acetylating) / methylmalonate-semialdehyde dehydrogenase: 6615866.

Reaction sequence 5
(1) Glycine + Lipoylprotein <=> [Protein]-S8-aminomethyldihydrolipoyllysine + CO2 (R03425, EC 1.4.4.2). Catalysed by glycine cleavage system P protein (glycine dehydrogenase): 6606970.
(2) [Protein]-S8-aminomethyldihydrolipoyllysine + Tetrahydrofolate <=> Dihydrolipoylprotein + 5,10-Methylenetetrahydrofolate + Ammonia (R04125, EC 2.1.2.10). Catalysed by glycine cleavage system T protein (aminomethyltransferase): 6612048.
(3) Dihydrolipoylprotein => Lipoylprotein. Dihydrolipoylprotein + NAD+ <=> Lipoylprotein + NADH + H+ (R03815, EC 1.8.1.4). Catalysed by dihydrolipoyl dehydrogenase: 6606140.
(4) From the substrate of step 2: Glycine + Tetrahydrofolate => Ammonia + 5,10-Methylenetetrahydrofolate. Glycine + Tetrahydrofolate + NAD+ <=> 5,10-Methylenetetrahydrofolate + Ammonia + CO2 + NADH + H+ (R01221, EC 1.4.1.27). Catalysed by glycine cleavage system P protein (glycine dehydrogenase): 6606970; dihydrolipoyl dehydrogenase: 6606140; glycine cleavage system T protein (aminomethyltransferase): 6612048; glycine cleavage system H protein: ppl (6616419).

Reaction sequence 6
(1) 3-Phospho-D-glycerate => 3-Phosphonooxypyruvate. 3-Phospho-D-glycerate + NAD+ <=> 3-Phosphonooxypyruvate + NADH + H+ (R01513, EC 1.1.1.95). Catalysed by D-3-phosphoglycerate dehydrogenase / 2-oxoglutarate reductase: 6612132.
(2) 3-Phosphonooxypyruvate => O-Phospho-L-serine. O-Phospho-L-serine + 2-Oxoglutarate <=> 3-Phosphonooxypyruvate + L-Glutamate (R04173, EC 2.6.1.52). Catalysed by phosphoserine aminotransferase: 6612670.
(3) O-Phospho-L-serine => L-Serine. O-Phospho-L-serine + H2O <=> L-Serine + Orthophosphate (R00582, EC 3.1.3.3). Catalysed by phosphoserine phosphatase: aay (6605027).

Reaction sequence 7 (genes listed for only part of it)
(1) CO2 + D-Ribulose 1,5-bisphosphate => 3-Phospho-D-glycerate. Reaction R00024. No gene is listed for this step.
(2) 3-Phospho-D-glycerate <=> 3-Phospho-D-glyceroyl phosphate. Reaction R01512 (6613137, Pgk), as in step 7 of reaction sequence 2.
(3) 3-Phospho-D-glyceroyl phosphate <=> D-Glyceraldehyde 3-phosphate. Reaction R01061 (Gapdh1, 6609525, Gapdh2), as in step 6 of reaction sequence 2.
(4) D-Glyceraldehyde 3-phosphate <=> Glycerone phosphate. Reaction R01015 (Tpi), as in step 5 of reaction sequence 2.
(5) D-Glyceraldehyde 3-phosphate + Glycerone phosphate <=> D-Fructose 1,6-bisphosphate. Reaction R01068 (Ald1, Ald2), as in step 4 of reaction sequence 2.
(6) D-Fructose 1,6-bisphosphate => D-Fructose 6-phosphate. D-Fructose 1,6-bisphosphate + H2O <=> D-Fructose 6-phosphate + Orthophosphate (R00762, EC 3.1.3.11). Catalysed by fructose-1,6-bisphosphatase I: fbp (6614734).
(7) D-Fructose 6-phosphate + D-Glyceraldehyde 3-phosphate <=> D-Erythrose 4-phosphate + D-Xylulose 5-phosphate. Reaction R01067 (6607230, 6618300), as in step 8 of reaction sequence 1.
(8) D-Erythrose 4-phosphate + Glycerone phosphate => Sedoheptulose 1,7-bisphosphate. Sedoheptulose 1,7-bisphosphate <=> Glycerone phosphate + D-Erythrose 4-phosphate (R01829, EC 4.1.2.13). Catalysed by fructose-bisphosphate aldolase, class I: Ald1, Ald2.
(9) From the product of step 7: D-Erythrose 4-phosphate + D-Fructose 6-phosphate <=> Sedoheptulose 7-phosphate + D-Glyceraldehyde 3-phosphate. Reaction R08575 (Taldo), as in step 7 of reaction sequence 1.
(10) From the product of step 8: Sedoheptulose 1,7-bisphosphate => Sedoheptulose 7-phosphate. Reaction R01845. No gene is listed for this step.
(11) Sedoheptulose 7-phosphate + D-Glyceraldehyde 3-phosphate <=> D-Ribose 5-phosphate + D-Xylulose 5-phosphate. Reaction R01641 (6607230, 6618300), as in step 6 of reaction sequence 1.
(12) D-Ribose 5-phosphate <=> D-Ribulose 5-phosphate. Reaction R01056 (Rpi), as in step 5 of reaction sequence 1.
(13) From the product of step 11: D-Xylulose 5-phosphate <=> D-Ribulose 5-phosphate. Reaction R01529 (Rpe), as in step 4 of reaction sequence 1.
(14) D-Ribulose 5-phosphate => D-Ribulose 1,5-bisphosphate. Reaction R01523. No gene is listed for this step.

Reaction sequence 8 (genes listed for only part of it)
(1) D-Ribulose 1,5-bisphosphate => 2-Phosphoglycolate + 3-Phospho-D-glycerate. Reaction R03140. No gene is listed for this step.
(2) 2-Phosphoglycolate => Glycolate. 2-Phosphoglycolate + H2O <=> Glycolate + Orthophosphate (R01334, EC 3.1.3.18). Catalysed by phosphoglycolate phosphatase: 116800433, 6606137, 6606138, 6610539, 6610540.
(3) Glycolate + Oxygen <=> Glyoxylate + Hydrogen peroxide (R00475, EC 1.1.3.15). Catalysed by (S)-2-hydroxy-acid oxidase: Hao (6608576).
(4) Hydrogen peroxide => Oxygen. 2 Hydrogen peroxide <=> Oxygen + 2 H2O (R00009, EC 1.11.1.6). Catalysed by catalase: CatB (6611739), Cat (6618347).
(5) From the product of step 3: Glyoxylate + L-Glutamate => 2-Oxoglutarate + Glycine. Glycine + 2-Oxoglutarate <=> Glyoxylate + L-Glutamate (R00372, EC 2.6.1.44). Catalysed by alanine-glyoxylate transaminase / (R)-3-amino-2-methylpropionate-pyruvate transaminase: 6616589; alanine-glyoxylate transaminase / serine-glyoxylate transaminase / serine-pyruvate transaminase: Agxt (6612262).
* Alternative to step 5: Glyoxylate => Glycine. L-Alanine + Glyoxylate <=> Pyruvate + Glycine (R00369, EC 2.6.1.44). Catalysed by alanine-glyoxylate transaminase / (R)-3-amino-2-methylpropionate-pyruvate transaminase: 6616589; alanine-glyoxylate transaminase / serine-glyoxylate transaminase / serine-pyruvate transaminase: Agxt.
(6) Glycine => L-Serine. 5,10-Methylenetetrahydrofolate + Glycine + H2O <=> Tetrahydrofolate + L-Serine (R00945, EC 2.1.2.1). Catalysed by glycine hydroxymethyltransferase: Shmt (6612336).
(7) L-Serine + Glyoxylate <=> Hydroxypyruvate + Glycine (R00588, EC 2.6.1.45). Catalysed by alanine-glyoxylate transaminase / serine-glyoxylate transaminase / serine-pyruvate transaminase: Agxt.
(8) Hydroxypyruvate => D-Glycerate. Reaction R01388 or R01392. No gene is listed for this step.
(9) D-Glycerate => 3-Phospho-D-glycerate. Reaction R01514. No gene is listed for this step.
(10) From the product of step 7: Glycine => Ammonia. Reaction R01221 (6606970, 6606140, 6612048, ppl), as in step 4 of reaction sequence 5.

Further reactions
* Crotonoyl-CoA <=> (S)-3-Hydroxybutanoyl-CoA. (S)-3-Hydroxybutanoyl-CoA <=> Crotonoyl-CoA + H2O (R03026, EC 4.2.1.17). Catalysed by enoyl-CoA hydratase: Echs1.
* Acetoacetyl-CoA <=> Acetyl-CoA. 2 Acetyl-CoA <=> CoA + Acetoacetyl-CoA (R00238, EC 2.3.1.9). Catalysed by acetyl-CoA C-acetyltransferase: Acat2 (6610296), Acat1 (6620246).
* Pyruvate => Oxaloacetate. ATP + Pyruvate + HCO3- <=> ADP + Orthophosphate + Oxaloacetate (R00344, EC 6.4.1.1). Catalysed by pyruvate carboxylase: PCB (6621152).
* D-Glycerate => 2-Phospho-D-glycerate. D-Glycerate + ATP <=> 2-Phospho-D-glycerate + ADP (R08572, EC 2.7.1.165). Catalysed by glycerate 2-kinase: 6613101.
* Oxaloacetate <=> L-Aspartate. L-Aspartate + 2-Oxoglutarate <=> Oxaloacetate + L-Glutamate (R00355, EC 2.6.1.1). Catalysed by aspartate aminotransferase, cytoplasmic: Got1 (6609379); aspartate aminotransferase, mitochondrial: Got2 (6617429).
* Pyruvate <=> L-Alanine. L-Alanine + 2-Oxoglutarate <=> Pyruvate + L-Glutamate (R00258, EC 2.6.1.2). Catalysed by alanine transaminase: 6618670.
* Acetate => Acetyl-CoA. ATP + Acetate + CoA <=> AMP + Diphosphate + Acetyl-CoA (R00235, EC 6.2.1.1). Catalysed by acetyl-CoA synthetase: AcCoAS (6616418).
* (S)-Malate <=> Pyruvate + CO2. (S)-Malate + NADP+ <=> Pyruvate + CO2 + NADPH + H+ (R00216, EC 1.1.1.40). Catalysed by malate dehydrogenase (oxaloacetate-decarboxylating)(NADP+): Men (6606616), Menl-2 (6609444), Menl-1 (6609445), 6609447, Men-b (6617143).
* D-Ribose 5-phosphate <=> 5-Phospho-alpha-D-ribose 1-diphosphate. ATP + D-Ribose 5-phosphate <=> AMP + 5-Phospho-alpha-D-ribose 1-diphosphate (R01049, EC 2.7.6.1). Catalysed by ribose-phosphate pyrophosphokinase: Prps (6605082).
* 2-Oxoglutarate <=> L-Glutamate. L-Glutamate + NADP+ + H2O <=> 2-Oxoglutarate + Ammonia + NADPH + H+ (R00248, EC 1.4.1.3). Catalysed by glutamate dehydrogenase (NAD(P)+): bb8 (6607561), Gdh (6607652).
* Pyruvate => Acetyl-CoA. Pyruvate + CoA + NAD+ <=> Acetyl-CoA + CO2 + NADH + H+ (R00209, EC 1.2.1.104). Catalysed by pyruvate dehydrogenase E1 component subunit alpha: 6612473, Pdha (6612474); pyruvate dehydrogenase E1 component subunit beta: Pdhb (6612652); dihydrolipoyl dehydrogenase: 6606140; pyruvate dehydrogenase E2 component (dihydrolipoyllysine-residue acetyltransferase): muc (6611530).
* Butanoyl-CoA => Crotonoyl-CoA. Butanoyl-CoA + FAD <=> FADH2 + Crotonoyl-CoA (R01175, EC 1.3.8.1). Catalysed by butyryl-CoA dehydrogenase: 116801500, 6606716, 6619028, Arc42.
* 2-Oxoglutarate => Succinyl-CoA. 2-Oxoglutarate + CoA + NAD+ <=> Succinyl-CoA + CO2 + NADH + H+ (R08549, EC 1.2.1.105). Catalysed by 2-oxoglutarate dehydrogenase E1 component: Ogdh, 6610352; dihydrolipoyl dehydrogenase: 6606140; 2-oxoglutarate dehydrogenase E2 component (dihydrolipoamide succinyltransferase): 6606842.
* alpha-D-Glucose 6-phosphate <=> beta-D-Fructose 6-phosphate (R02740, EC 5.3.1.9). Catalysed by glucose-6-phosphate isomerase: Pgi.
* L-Serine => Ammonia + Pyruvate. L-Serine <=> Pyruvate + Ammonia (R00220, EC 4.3.1.19). Catalysed by threonine dehydratase: Srr (6607127).
* Formaldehyde => Formate. S-Formylglutathione + H2O <=> Formate + Glutathione (R00527, EC 3.1.2.12). Catalysed by S-formylglutathione hydrolase: 6620400.
* Formaldehyde => Formate. S-(Hydroxymethyl)glutathione + NAD+ <=> S-Formylglutathione + NADH + H+ (R06983, EC 1.1.1.284). Catalysed by S-(hydroxymethyl)glutathione dehydrogenase / alcohol dehydrogenase: Fdh (6606899).

The pathway described above: Carbon metabolism - Drosophila sechellia
KEGG pathway dse01200
Class: Pathway map

Modules complete in this genome
* Serine biosynthesis, glycerate-3P => serine (M00020)
* Citrate cycle, first carbon oxidation, oxaloacetate => 2-oxoglutarate (M00010)
* Citrate cycle, second carbon oxidation, 2-oxoglutarate => oxaloacetate (M00011)
* Glycolysis, core module involving three-carbon compounds (M00002)
* Pentose phosphate pathway (Pentose phosphate cycle) (M00004)
* PRPP biosynthesis, ribose-5P => PRPP (M00005)
* Pentose phosphate pathway, oxidative phase, glucose-6P => ribulose-5P (M00006)
* Glycolysis (Embden-Meyerhof pathway), glucose => pyruvate (M00001)
* Pentose phosphate pathway, non-oxidative phase, fructose-6P => ribose-5P (M00007)
* Citrate cycle (TCA cycle, Krebs cycle) (M00009)
* Malonate semialdehyde pathway, propanoyl-CoA => acetyl-CoA (M00013)
* Glycine cleavage system (M00621)
* Pyruvate oxidation, pyruvate => acetyl-CoA (M00307)
